AGORA2 Escherichia coli 2875000: Valine, leucine, and isoleucine metabolism
Organism: Escherichia coli 2875000
32 reactions and 39 genes.

1. acyl-CoA dehydrogenase (Isobutiryl-CoA) (ACOADH2), EC 1.3.8.1
   2 isobutyryl-CoA(4-) + O2 -> 2 2-Methylprop-2-enoyl-CoA + 2 H2O  (cytosol)
   Genes: EC2875000_RS21270

2. (2S)-alpha-Leucine 2,3-aminomutase (ALAM)
   L-leucine <-> (3R)-beta-Leucine  (cytosol)
   Genes: EC2875000_RS11420

3. dihydroxy-acid dehydratase (2,3-dihydroxy-3-methylbutanoate) (DHAD1), EC 4.2.1.9
   (R)-2,3-Dihydroxy-3-methylbutanoate -> 3-methyl-2-oxobutanoate + H2O  (cytosol)
   Genes: 1116035.3.4350.peg

4. 3-methyl-2-oxobutanoate synthase (3MOBS), EC 2.3.3.13, 4.1.3.12
   3-Carboxy-3-hydroxy-4-methylpentanoate + CoA + H+ <-> 3-methyl-2-oxobutanoate + Acetyl-CoA + H2O  (cytosol)
   Genes: 1116035.3.255.peg

5. Valine Transaminase (VALTA), EC 2.6.1.42, 2.6.1.6
   2-Oxoglutarate + L-valine <-> 3-methyl-2-oxobutanoate + L-glutamate  (cytosol)
   Genes: 1116035.3.4349_18.peg

6. Valine-pyruvate aminotransferase, reversible (VPAMTr), EC 2.6.1.66
   Pyruvate + L-valine <-> 3-methyl-2-oxobutanoate + L-alanine  (cytosol)
   Genes: 1116035.3.4147.peg

7. Isoleucine Transaminase (ILETA), EC 2.6.1.42
   2-Oxoglutarate + L-isoleucine <-> 3-methyl-2-oxopentanoate + L-glutamate  (cytosol)
   Genes: 1116035.3.4349_18.peg

8. 2-oxoisovalerate dehydrogenase (acylating; 3-methyl-2-oxopentanoate) (OIVD3), EC 1.2.1.25
   3-methyl-2-oxopentanoate + CoA + NAD+ -> 2-methylbutanoyl-CoA(4-) + CO2 + NADH  (cytosol)

9. (S)-2-methylbutanoyl-CoA:oxygen 2,3-oxidoreductase (ACOAD20), EC 1.3.8.1
   2 2-methylbutanoyl-CoA(4-) + O2 -> 2 2-methylcrotonoyl-CoA(4-) + 2 H2O  (cytosol)
   Genes: EC2875000_RS21270

10. Leucine Transaminase (LEUTA), EC 2.6.1.42, 2.6.1.6, 2.6.1.67
   2-Oxoglutarate + L-leucine <-> 4-methyl-2-oxopentanoate + L-glutamate  (cytosol)
   Genes: 1116035.3.4349_18.peg

11. 2-oxoisovalerate dehydrogenase (acylating; 4-methyl-2-oxopentaoate) (OIVD1r), EC 1.2.1.25
   4-methyl-2-oxopentanoate + CoA + NAD+ <-> CO2 + Isovaleryl-CoA + NADH  (cytosol)

12. 3 hydroxyisobutyrate dehydrogenase (HIBD), EC 1.1.1.31
   3-hydroxy-2-methylpropanoate + NAD+ -> 2-methyl-3-oxopropanoate + H+ + NADH  (cytosol)
   Genes: EC2875000_RS11065 or EC2875000_RS02855

13. (2R,3S)-3-methylmalate:NAD+ oxidoreductase (IPMD2)
   D-erythro-3-Methylmalate + NAD+ -> 2-Oxobutanoate + CO2 + NADH  (cytosol)
   Genes: 1116035.3.254.peg

14. (S)-2-Aceto-2-hydroxybutanoate pyruvate-lyase (carboxylating) (ACHBPL), EC 2.2.1.6
   2-Oxobutanoate + Hydroxy ethyl Thiamin diphosphate <-> (S)-2-Aceto-2-hydroxybutanoate + Thiamine diphosphate  (cytosol)
   Genes: 1116035.3.260_6.peg or 1116035.3.261_7.peg or 1116035.3.3439_7.peg or 1116035.3.4255_7.peg or 1116035.3.4256_6.peg or 1116035.3.4347_6.peg or 1116035.3.4348_7.peg

15. (S)-2-Aceto-2-hydroxybutanoate isomerase (2AHBUTI), EC 1.1.1.86, 5.4.99.3
   (S)-2-Aceto-2-hydroxybutanoate <-> (R)-3-Hydroxy-3-methyl-2-oxopentanoate  (cytosol)
   Genes: (WP_001388702.1 or EC2875000_RS03205) or (EC2875000_RS03205 or WP_001388702.1)

16. (R)-2,3-Dihydroxy-3-methylpentanoate:NADP+ oxidoreductase (23DHMPO), EC 1.1.1.86
   (R)-2,3-Dihydroxy-3-methylpentanoate + NADP+ <-> (R)-3-Hydroxy-3-methyl-2-oxopentanoate + H+ + NADPH  (cytosol)
   Genes: (WP_001388702.1 or EC2875000_RS03205) or (EC2875000_RS03205 or WP_001388702.1)

17. ketol-acid reductoisomerase (2-Acetolactate) (KARA2), EC 1.1.1.86
   (S)-2-Aceto-2-hydroxybutanoate + H+ + NADPH <-> (R)-2,3-Dihydroxy-3-methylpentanoate + NADP+  (cytosol)
   Genes: 1116035.3.4353.peg

18. Dihydroxy-acid dehydratase (2,3-dihydroxy-3-methylpentanoate) (DHAD2), EC 4.2.1.9
   (R)-2,3-Dihydroxy-3-methylpentanoate -> 3-methyl-2-oxopentanoate + H2O  (cytosol)
   Genes: 1116035.3.4350.peg

19. pyruvatethiamin diphosphate acetaldehydetransferase (ACLS_a), EC 2.2.1.6
   H+ + Pyruvate + Thiamine diphosphate -> CO2 + Hydroxy ethyl Thiamin diphosphate  (cytosol)
   Genes: ((WP_001252744.1 or EC2875000_RS03230 or EC2875000_RS22065 or EC2875000_RS03685 or EC2875000_RS07430 or EC2875000_RS0125235) and (EC2875000_RS03235 or EC2875000_RS22070 or EC2875000_RS03680)) or (WP_000003820.1 or EC2875000_RS21895) or WP_001315617.1

20. 2-Acetolactate pyruvate-lyase (carboxylating) (ACLS_b), EC 2.2.1.6
   (S)-2-Acetolactate + Thiamine diphosphate <-> Hydroxy ethyl Thiamin diphosphate + Pyruvate  (cytosol)
   Genes: 1116035.3.260_6.peg or 1116035.3.261_7.peg or 1116035.3.3439_7.peg or 1116035.3.4255_7.peg or 1116035.3.4256_6.peg or 1116035.3.4347_6.peg or 1116035.3.4348_7.peg

21. acetolactate synthase (ACLS), EC 2.2.1.6
   H+ + 2 Pyruvate -> (S)-2-Acetolactate + CO2  (cytosol)
   Genes: WP_001315617.1

22. (S)-2-Acetolactate isomerase (ALACI), EC 5.4.99.3, 1.1.1.86
   (S)-2-Acetolactate <-> 2-Oxo-3-hydroxyisovalerate  (cytosol)
   Genes: 1116035.3.4353.peg

23. ketol-acid reductoisomerase (2,3-dihydroxy-3-methylbutanoate) (KARA3), EC 1.1.1.86
   (R)-2,3-Dihydroxy-3-methylbutanoate + NADP+ <-> 2-Oxo-3-hydroxyisovalerate + H+ + NADPH  (cytosol)
   Genes: 1116035.3.4353.peg

24. ketol-acid reductoisomerase (2,3-dihydroxy-3-methylbutanoate) (KARA1), EC 1.1.1.86
   (R)-2,3-Dihydroxy-3-methylbutanoate + NADP+ <-> (S)-2-Acetolactate + H+ + NADPH  (cytosol)
   Genes: 1116035.3.4353.peg

25. Lipoamide synthase (LPAMS), EC 1.2.4.1
   S-Acetyldihydrolipoamide + Thiamine diphosphate -> Hydroxy ethyl Thiamin diphosphate + lipoamide  (cytosol)
   Genes: WP_000003820.1 or EC2875000_RS21895

26. 3-isopropylmalate dehydrogenase (EC 1.1.1.85) (IPMDr)
   3-Carboxy-2-hydroxy-4-methylpentanoate + NAD+ <-> 3-Carboxy-4-methyl-2-oxopentanoate + H+ + NADH  (cytosol)
   Genes: 1116035.3.254.peg

27. 2-Oxo-4-methyl-3-carboxypentanoate decarboxylation (OMCDC), EC 1.1.1.85
   3-Carboxy-4-methyl-2-oxopentanoate + H+ -> 4-methyl-2-oxopentanoate + CO2  (cytosol)

28. 3-isopropylmalate dehydratase (IPPMIa), EC 4.2.1.33
   3-Carboxy-2-hydroxy-4-methylpentanoate <-> 2-Isopropylmaleate + H2O  (cytosol)
   Genes: 1116035.3.252_16.peg or 1116035.3.253_15.peg

29. 2-isopropylmalate hydratase (IPPMIb), EC 4.2.1.33
   2-Isopropylmaleate + H2O <-> 3-Carboxy-3-hydroxy-4-methylpentanoate  (cytosol)
   Genes: 1116035.3.252_16.peg or 1116035.3.253_15.peg

30. 2-Methylacetyl-CoA thiolase (MACCOAT), EC 2.3.1.16
   2-methylacetoacetyl-CoA(4-) + CoA -> Acetyl-CoA + Propanoyl-CoA  (cytosol)
   Genes: WP_000531954.1 or WP_000438743.1 or EC2875000_RS02860 or EC2875000_RS11060

31. Methylmalonyl Coenzyme A Decarboxylase (MMCD), EC 4.1.1.9
   H+ + (S)-methylmalonyl-CoA(5-) -> CO2 + Propanoyl-CoA  (cytosol)
   Genes: WP_000122063.1 or EC2875000_RS07895

32. (2R,3S)-2-methylmalyl-CoA hydro-lyase (2-methylfumaryl-CoA-forming) (MMCOAHL)
   L-erythro-3-Methylmalyl-CoA <-> H2O + H+ + Mesaconyl-CoA  (cytosol)
   Genes: EC2875000_RS11065 or EC2875000_RS02855